One subsystem of Path2Models BMID000000140501, a genome-scale metabolic model of Streptococcus thermophilus (strain CNRZ 1066): 1 reaction and 6 genes.
The model assigns no subsystems; reactions are grouped by the KEGG pathway of their KEGG reaction, so a group may be only a fragment of its pathway. Arrows are two-way because the pipeline did not curate directions.

- 2 H(+) + urea + H2O ⇌ CO(2) + 2 NH4(+) in the intracellular. Urea amidohydrolase (EC 3.5.1.5), encoded by str0281 or str0282 or str0283 or MetaCyc_GHWB_330_MONOMER or MetaCyc_GHWB_331_MONOMER or MetaCyc_GHWB_332_MONOMER. KEGG R00131.

Genes: str0281, str0282, str0283, MetaCyc_GHWB_330_MONOMER, MetaCyc_GHWB_331_MONOMER, MetaCyc_GHWB_332_MONOMER

Subsystem: Atrazine degradation